# Cardiolipin Biosynthesis CL(i-16:0/i-16:0/22:0/i-22:0) (PW546310)

Organism: Mus musculus
Category: Metabolic
Propagated by homology from PW467080

## Summary
Cardiolipin (CL) is an important component of the inner mitochondrial membrane where it constitutes about 20% of the total lipid composition. It is essential for the optimal function of numerous enzymes that are involved in mitochondrial energy metabolism (Wikipedia). Cardiolipin biosynthesis occurs mainly in the mitochondria, but there also exists an alternative synthesis route for CDP-diacylglycerol that takes place in the endoplasmic reticulum. This second route may supplement this pathway. All membrane-localized enzymes are coloured dark green in the image. First, dihydroxyacetone phosphate (or glycerone phosphate) from glycolysis is used by the cytosolic enzyme glycerol-3-phosphate dehydrogenase [NAD(+)] to synthesize sn-glycerol 3-phosphate. Second, the mitochondrial outer membrane enzyme glycerol-3-phosphate acyltransferase esterifies an acyl-group to the sn-1 position of sn-glycerol 3-phosphate to form 1-acyl-sn-glycerol 3-phosphate (lysophosphatidic acid or LPA). Third, the enzyme 1-acyl-sn-glycerol-3-phosphate acyltransferase converts LPA into phosphatidic acid (PA or 1,2-diacyl-sn-glycerol 3-phosphate) by esterifying an acyl-group to the sn-2 position of the glycerol backbone. PA is then transferred to the inner mitochondrial membrane to continue cardiolipin synthesis. Fourth, magnesium-dependent phosphatidate cytidylyltransferase catalyzes the conversion of PA into CDP-diacylglycerol. Fifth, CDP-diacylglycerol--glycerol-3-phosphate 3-phosphatidyltransferase synthesizes phosphatidylglycerophosphate (PGP). Sixth, phosphatidylglycerophosphatase and protein-tyrosine phosphatase dephosphorylates PGP to form phosphatidylglycerol (PG). Last, cardiolipin synthase catalyzes the synthesis of cardiolipin by transferring a phosphatidyl group from a second CDP-diacylglycerol to PG. It requires a divalent metal cation cofactor.

## Reactions among these elements
1. Dihydroxyacetone phosphate + NADH => Glycerol 3-phosphate + NAD; enzyme: Glycerol-3-phosphate dehydrogenase [NAD(+)], cytoplasmic (Gpd1)

## Proteins
Glycerol-3-phosphate dehydrogenase [NAD(+)], cytoplasmic (Gpd1, P13707); Glycerol-3-phosphate dehydrogenase [NAD(+)], cytoplasmic (Gpd1, Q5DTS5); 1-Acyl-sn-glycerol-3-phosphate acyltransferase epsilon (Agpat5, Q9D1E8); 1-acyl-sn-glycerol-3-phosphate acyltransferase epsilon (Agpat5, Q8CGN6); Phosphatidate cytidylyltransferase 2 (Cds2, Q99L43); Phosphatidate cytidylyltransferase 2 (Cds2, Q6NSU1); CDP-diacylglycerol--glycerol-3-phosphate 3-phosphatidyltransferase, mitochondrial (Pgs1, Q8BHF7); CDP-diacylglycerol--glycerol-3-phosphate 3-phosphatidyltransferase, mitochondrial (Pgs1, Q8R4R7); Phosphatidylglycerophosphatase and protein-tyrosine phosphatase 1 (Ptpmt1, Q66GT5); Phosphatidylglycerophosphatase and protein-tyrosine phosphatase 1 (Ptpmt1, Q9D622); Glycerol-3-phosphate acyltransferase; Cardiolipin synthase

## Genes in the diagram
Gpam, Crls1

## Metabolites
CDP-DG(i-16:0/i-16:0); Coenzyme A; Cytidine monophosphate; Cytidine triphosphate; Dihydroxyacetone phosphate; Glycerol 3-phosphate; Hydrogen Ion; Isohexadecanoyl-CoA; NAD; NADH; PG(16:0/16:0); Phosphate; Pyrophosphate; Water